Vitamins and Cofactor Biosynthesis in an organism or community that the file does not name
Subsystem of SRR9219989.asm1 (Gibbons-Lab/2021_microbiome_course_data), a genome-scale metabolic model of an organism or community that the file does not name. It holds 7 reactions and 6 genes.
The model file names no subsystems; reactions are grouped by the subsystem or pathway that their identifiers have in BiGG, VMH, KEGG or MetaCyc, so a group may be only a fragment of its pathway.

1. Adenosylcobinamide-phosphate synthase, EC 6.3.1.10
   Adenosyl-cobyric acid + D-1-Aminopropan-2-ol O-phosphate + ATP -> Adenosyl cobinamide phosphate + ADP + H+ + Phosphate  (cytosol)
   Genes: k141_110_30 or k141_186_10
   Rhea 21896, 21897; KEGG R06529; MetaNetX MNXR95439

2. Hydroxymethylpyrimidine kinase (CTP)
   4-Amino-5-hydroxymethyl-2-methylpyrimidine + CTP -> 4-Amino-2-methyl-5-phosphomethylpyrimidine + CDP + H+  (cytosol)
   Genes: k141_44_28
   MetaNetX MNXR143165

3. Hydroxymethylpyrimidine kinase (UTP)
   4-Amino-5-hydroxymethyl-2-methylpyrimidine + UTP -> 4-Amino-2-methyl-5-phosphomethylpyrimidine + H+ + UDP  (cytosol)
   Genes: k141_44_28
   MetaNetX MNXR143166

4. Hydroxymethylpyrimidine kinase (GTP)
   4-Amino-5-hydroxymethyl-2-methylpyrimidine + GTP -> 4-Amino-2-methyl-5-phosphomethylpyrimidine + GDP + H+  (cytosol)
   Genes: k141_44_28
   MetaNetX MNXR143167

5. 5,10-methylenetetrahydrofolate reductase (FADH2), EC 1.7.99.5
   Flavin adenine dinucleotide reduced + H+ + 5,10-Methylenetetrahydrofolate -> 5-Methyltetrahydrofolate + Flavin adenine dinucleotide oxidized  (cytosol)
   Genes: k141_195_36
   MetaNetX MNXR101753

6. Phosphopantothenate-cysteine ligase, EC 6.3.2.5
   D-4'-Phosphopantothenate + CTP + L-Cysteine -> N-((R)-4-Phosphopantothenoyl)-L-cysteine + CDP + H+ + Phosphate  (cytosol)
   Genes: k141_85_104
   MetaNetX MNXR103118

7. Protoporphyrinogen oxidase (anaerobic, menaquinone)
   3 Menaquinone 8 + Protoporphyrinogen IX -> 3 Menaquinol 8 + Protoporphyrin  (cytosol)
   Genes: k141_103_27
   Rhea 30575, 30576; MetaNetX MNXR103129

Genes: k141_110_30, k141_186_10, k141_44_28, k141_195_36, k141_85_104, k141_103_27